Cell Envelope Biosynthesis in an organism or community that the file does not name
Subsystem of SRR9206169.asm1 (Gibbons-Lab/2021_microbiome_course_data), a genome-scale metabolic model of an organism or community that the file does not name. It holds 46 reactions and 28 genes.
The model file names no subsystems; reactions are grouped by the subsystem or pathway that their identifiers have in BiGG, VMH, KEGG or MetaCyc, so a group may be only a fragment of its pathway.

reaction | equation | compartment | EC | gene rule | PMID
3HAD80: 3-hydroxyacyl-[acyl-carrier-protein] dehydratase (n-C8:0) | (R)-3-Hydroxyoctanoyl-[acyl-carrier protein] -> H2O + Trans-Oct-2-enoyl-[acyl-carrier protein] | cytosol | 2.3.1.-, 2.3.1.85, 2.3.1.86, 4.2.1.58, 4.2.1.59, 4.2.1.61 | k141_40_10 | -
EAR80x: Enoyl-[acyl-carrier-protein] reductase (NADH) (n-C8:0) | H+ + NADH + Trans-Oct-2-enoyl-[acyl-carrier protein] -> NAD+ + Octanoyl-ACP (n-C8:0ACP) | cytosol | 2.3.1.- | k141_22_20 | -
FA80ACPHi: Fatty-acyl-ACP hydrolase | H2O + Octanoyl-ACP (n-C8:0ACP) -> Acyl carrier protein + H+ + Octanoate (n-C8:0) | cytosol | 3.1.2.21 | - | -
AACPS2: Acyl-[acyl-carrier-protein] synthetase  (n-C14:1) | Acyl carrier protein + ATP + Tetradecenoate (n-C14:1) -> AMP + Diphosphate + Cis-tetradec-7-enoyl-[acyl-carrier protein] (n-C14:1) | cytosol | 6.2.1.20 | k141_52_32 or k141_7_9 | -
AACPS4: Acyl-[acyl-carrier-protein] synthetase  (n-C16:1) | Acyl carrier protein + ATP + Hexadecenoate (n-C16:1) -> AMP + Cis-hexadec-9-enoyl-[acyl-carrier protein] (n-C16:1) + Diphosphate | cytosol | - | k141_52_32 or k141_7_9 | -
AACPS7: Acyl-[acyl-carrier-protein] synthetase  (n-C12:0) | Acyl carrier protein + ATP + Dodecanoate (n-C12:0) -> AMP + Dodecanoyl-ACP (n-C12:0ACP) + Diphosphate | cytosol | 6.2.1. | k141_52_32 or k141_7_9 | -
AACPS9: Acyl-[acyl-carrier-protein] synthetase  (n-C8:0) | Acyl carrier protein + ATP + Octanoate (n-C8:0) -> AMP + Octanoyl-ACP (n-C8:0ACP) + Diphosphate | cytosol | 6.2.1. | k141_52_32 or k141_7_9 | -
ALAALAr: D-alanine-D-alanine ligase (reversible) | 2 D-Alanine + ATP <-> ADP + D-Alanyl-D-alanine + H+ + Phosphate | cytosol | 6.3.2.4 | k141_41_164 or k141_44_34 | -
UGMDDS: UDP-N-acetylmuramoyl-L-alanyl-D-glutamyl-meso-2,6-diaminopimeloyl-D-alanyl-D-alanine synthetase | D-Alanyl-D-alanine + ATP + UDP-N-acetylmuramoyl-L-alanyl-D-gamma-glutamyl-meso-2,6-diaminopimelate -> ADP + H+ + Phosphate + UDP-N-acetylmuramoyl-L-alanyl-D-glutamyl-meso-2,6-diaminopimeloyl-D-alanyl-D-alanine | cytosol | 6.3.2.10 | k141_25_144 | -
PAPPT3: Phospho-N-acetylmuramoyl-pentapeptide-transferase (meso-2,6-diaminopimelate) | Undecaprenyl phosphate + UDP-N-acetylmuramoyl-L-alanyl-D-glutamyl-meso-2,6-diaminopimeloyl-D-alanyl-D-alanine -> Undecaprenyl-diphospho-N-acetylmuramoyl-L-alanyl-D-glutamyl-meso-2,6-diaminopimeloyl-D-alanyl-D-alanine + UMP | cytosol | 2.7.8.13 | k141_27_150 | -
UAGPT3: UDP-N-acetylglucosamine-N-acetylmuramyl-(pentapeptide)pyrophosphoryl-undecaprenol N-acetylglucosamine transferase | UDP-N-acetyl-D-glucosamine + Undecaprenyl-diphospho-N-acetylmuramoyl-L-alanyl-D-glutamyl-meso-2,6-diaminopimeloyl-D-alanyl-D-alanine -> H+ + Undecaprenyl-diphospho-N-acetylmuramoyl-(N-acetylglucosamine)-L-ala-D-glu-meso-2,6-diaminopimeloyl-D-ala-D-ala + UDP | cytosol | 2.4.1.227 | k141_51_41 | -
FACOAL100t2pp: Fatty-acid-CoA ligase (decanoate transport via vectoral Co-A coupling) | ATP [cytosol] + CoA [cytosol] + Decanoate (n-C10:0) [periplasm] + H+ [periplasm] -> AMP [cytosol] + Decanoyl-CoA (n-C10:0CoA) [cytosol] + H+ [cytosol] + Diphosphate [cytosol] | several | - | k141_15_53 or k141_41_73 or k141_52_32 or k141_55_28 | -
FACOAE100: Fatty-acid-CoA thioesterase (decanoate) | Decanoyl-CoA (n-C10:0CoA) + H2O -> CoA + Decanoate (n-C10:0) + H+ | cytosol | 3.1.2.2 | - | -
FACOAL120t2pp: Fatty-acid-CoA ligase (dodecanoate transport via vectoral Co-A coupling) | ATP [cytosol] + CoA [cytosol] + Dodecanoate (n-C12:0) [periplasm] + H+ [periplasm] -> AMP [cytosol] + Dodecanoyl-CoA (n-C12:0CoA) [cytosol] + H+ [cytosol] + Diphosphate [cytosol] | several | - | k141_15_53 or k141_41_73 or k141_52_32 or k141_55_28 | -
FACOAE120: Fatty-acid-CoA thioesterase (dodecanoate) | Dodecanoyl-CoA (n-C12:0CoA) + H2O -> CoA + Dodecanoate (n-C12:0) + H+ | cytosol | 3.1.2.2 | - | -
FACOAL140t2pp: Fatty-acid-CoA ligase (tetradecanoate transport via vectoral Co-A coupling) | ATP [cytosol] + CoA [cytosol] + H+ [periplasm] + Tetradecanoate (n-C14:0) [periplasm] -> AMP [cytosol] + H+ [cytosol] + Diphosphate [cytosol] + Tetradecanoyl-CoA (n-C14:0CoA) [cytosol] | several | - | k141_15_53 or k141_41_73 or k141_52_32 or k141_55_28 | -
FACOAE140: Fatty-acid-CoA thioesterase (tetradecanoate) | H2O + Tetradecanoyl-CoA (n-C14:0CoA) -> CoA + H+ + Tetradecanoate (n-C14:0) | cytosol | 3.1.2.2 | - | -
FACOAL141t2pp: Fatty-acid-CoA ligase (tetradecenoate transport via vectoral Co-A coupling) | ATP [cytosol] + CoA [cytosol] + H+ [periplasm] + Tetradecenoate (n-C14:1) [periplasm] -> AMP [cytosol] + H+ [cytosol] + Diphosphate [cytosol] + Tetradecenoyl-CoA (n-C14:1CoA) [cytosol] | several | - | k141_15_53 or k141_41_73 or k141_52_32 or k141_55_28 | -
FACOAE141: Fatty-acid-CoA thioesterase (tetradecenoate) | H2O + Tetradecenoyl-CoA (n-C14:1CoA) -> CoA + H+ + Tetradecenoate (n-C14:1) | cytosol | - | - | -
FACOAL160t2pp: Fatty-acid-CoA ligase (hexadecanoate transport via vectoral Co-A coupling) | ATP [cytosol] + CoA [cytosol] + H+ [periplasm] + Hexadecanoate (n-C16:0) [periplasm] -> AMP [cytosol] + H+ [cytosol] + Palmitoyl-CoA (n-C16:0CoA) [cytosol] + Diphosphate [cytosol] | several | - | k141_15_53 or k141_41_73 or k141_52_32 or k141_55_28 | -
FACOAE160: Fatty-acid-CoA thioesterase (hexadecanoate) | H2O + Palmitoyl-CoA (n-C16:0CoA) -> CoA + H+ + Hexadecanoate (n-C16:0) | cytosol | 3.1.2.2, 3.1.2.22 | - | -
FACOAL161t2pp: Fatty-acid-CoA ligase (hexadecenoate transport via vectoral Co-A coupling) | ATP [cytosol] + CoA [cytosol] + H+ [periplasm] + Hexadecenoate (n-C16:1) [periplasm] -> AMP [cytosol] + H+ [cytosol] + Hexadecenoyl-CoA (n-C16:1CoA) [cytosol] + Diphosphate [cytosol] | several | - | k141_15_53 or k141_41_73 or k141_52_32 or k141_55_28 | -
FACOAE161: Fatty-acid-CoA thioesterase (hexadecenoate) | H2O + Hexadecenoyl-CoA (n-C16:1CoA) -> CoA + H+ + Hexadecenoate (n-C16:1) | cytosol | - | - | -
FACOAL180t2pp: Fatty-acid-CoA ligase (octadecanoate transport via vectoral Co-A coupling) | ATP [cytosol] + CoA [cytosol] + H+ [periplasm] + Octadecanoate (n-C18:0) [periplasm] -> AMP [cytosol] + H+ [cytosol] + Diphosphate [cytosol] + Stearoyl-CoA (n-C18:0CoA) [cytosol] | several | - | k141_15_53 or k141_41_73 or k141_52_32 or k141_55_28 | -
FACOAE180: Fatty-acid-CoA thioesterase (octadecanoate) | H2O + Stearoyl-CoA (n-C18:0CoA) -> CoA + H+ + Octadecanoate (n-C18:0) | cytosol | 3.1.2.2 | - | -
FACOAL181t2pp: Fatty-acid-CoA ligase (octadecenoate transport via vectoral Co-A coupling) | ATP [cytosol] + CoA [cytosol] + H+ [periplasm] + Octadecenoate (n-C18:1) [periplasm] -> AMP [cytosol] + H+ [cytosol] + Octadecenoyl-CoA (n-C18:1CoA) [cytosol] + Diphosphate [cytosol] | several | - | k141_15_53 or k141_41_73 or k141_52_32 or k141_55_28 | -
FACOAE181: Fatty-acid-CoA thioesterase (octadecenoate) | H2O + Octadecenoyl-CoA (n-C18:1CoA) -> CoA + H+ + Octadecenoate (n-C18:1) | cytosol | - | - | -
FACOAL60t2pp: Fatty-acid-CoA ligase (hexanoate transport via vectoral Co-A coupling) | ATP [cytosol] + CoA [cytosol] + H+ [periplasm] + Hexanoate (n-C6:0) [periplasm] -> AMP [cytosol] + H+ [cytosol] + Hexanoyl-CoA (n-C6:0CoA) [cytosol] + Diphosphate [cytosol] | several | - | k141_15_53 or k141_41_73 or k141_52_32 or k141_55_28 | -
FACOAE60: Fatty-acid-CoA thioesterase (hexanoate) | H2O + Hexanoyl-CoA (n-C6:0CoA) -> CoA + H+ + Hexanoate (n-C6:0) | cytosol | - | - | -
FACOAL80t2pp: Fatty-acid-CoA ligase (octanoate transport via vectoral Co-A coupling) | ATP [cytosol] + CoA [cytosol] + H+ [periplasm] + Octanoate (n-C8:0) [periplasm] -> AMP [cytosol] + H+ [cytosol] + Octanoyl-CoA (n-C8:0CoA) [cytosol] + Diphosphate [cytosol] | several | - | k141_15_53 or k141_41_73 or k141_52_32 or k141_55_28 | -
FACOAE80: Fatty-acid-CoA thioesterase (octanoate) | H2O + Octanoyl-CoA (n-C8:0CoA) -> CoA + H+ + Octanoate (n-C8:0) | cytosol | - | - | -
G1PACT: Glucosamine-1-phosphate N-acetyltransferase | Acetyl-CoA + D-Glucosamine 1-phosphate -> N-Acetyl-D-glucosamine 1-phosphate + CoA + H+ | cytosol | 2.3.1.157, 2.3.1.4 | k141_68_7 | -
UAGDP: UDP-N-acetylglucosamine diphosphorylase | N-Acetyl-D-glucosamine 1-phosphate + H+ + UTP -> Diphosphate + UDP-N-acetyl-D-glucosamine | cytosol | 2.7.7.23 | k141_68_7 | -
UAGCVT: UDP-N-acetylglucosamine 1-carboxyvinyltransferase | Phosphoenolpyruvate + UDP-N-acetyl-D-glucosamine -> Phosphate + UDP-N-acetyl-3-O-(1-carboxyvinyl)-D-glucosamine | cytosol | 2.5.1.7 | k141_76_99 | -
UAPGR: UDP-N-acetylenolpyruvoylglucosamine reductase | H+ + NADPH + UDP-N-acetyl-3-O-(1-carboxyvinyl)-D-glucosamine -> NADP+ + UDP-N-acetylmuramate | cytosol | 1.3.1.98 | k141_56_6 | -
UAMAS: UDP-N-acetylmuramoyl-L-alanine synthetase | L-Alanine + ATP + UDP-N-acetylmuramate -> ADP + H+ + Phosphate + UDP-N-acetylmuramoyl-L-alanine | cytosol | 6.3.2.8 | k141_51_42 | -
UAMAGS: UDP-N-acetylmuramoyl-L-alanyl-D-glutamate synthetase | ATP + D-Glutamate + UDP-N-acetylmuramoyl-L-alanine -> ADP + H+ + Phosphate + UDP-N-acetylmuramoyl-L-alanyl-D-glutamate | cytosol | 6.3.2.9 | k141_27_149 | -
UAAGDS: UDP-N-acetylmuramoyl-L-alanyl-D-glutamyl-meso-2,6-diaminopimelate synthetase | Meso-2,6-Diaminoheptanedioate + ATP + UDP-N-acetylmuramoyl-L-alanyl-D-glutamate -> ADP + H+ + Phosphate + UDP-N-acetylmuramoyl-L-alanyl-D-gamma-glutamyl-meso-2,6-diaminopimelate | cytosol | 6.3.2.13 | k141_27_151 | -
GALUi: UTP-glucose-1-phosphate uridylyltransferase (irreversible) | D-Glucose 1-phosphate + H+ + UTP -> Diphosphate + UDPglucose | cytosol | 2.7.7.64, 2.7.7.9 | k141_78_1 | -
GF6PTA: Glutamine-fructose-6-phosphate transaminase | D-Fructose 6-phosphate + L-Glutamine -> D-Glucosamine 6-phosphate + L-Glutamate | cytosol | 2.6.1.16 | k141_41_18 | -
PGAMT: Phosphoglucosamine mutase | D-Glucosamine 1-phosphate <-> D-Glucosamine 6-phosphate | cytosol | 5.4.2.10 | k141_41_188 or k141_41_22 | -
GLUR: Glutamate racemase | D-Glutamate <-> L-Glutamate | cytosol | 5.1.1.3 | k141_68_173 | -
MAN1PT2: Mannose-1-phosphate guanylyltransferase (GDP) | GDP + H+ + D-Mannose 1-phosphate -> GDP-D-mannose + Phosphate | cytosol | 2.7.7.22 | k141_25_142 or k141_78_1 | -
MI1PP: Myo-inositol 1-phosphatase | H2O + 1D-myo-Inositol 1-phosphate -> Myo-Inositol + Phosphate | cytosol | 3.1.3.25 | k141_41_19 or k141_5_34 | -
UDCPDP: Undecaprenyl-diphosphatase | H2O + Undecaprenyl diphosphate -> H+ + Phosphate + Undecaprenyl phosphate | cytosol | - | k141_44_94 or k141_51_56 | -
UDCPDPex: Undecaprenyl-diphosphatase (periplasm) | H2O + Undecaprenyl diphosphate -> H+ + Phosphate + Undecaprenyl phosphate | extracellular space | - | k141_51_56 | -